One subsystem of Path2Models BMID000000141122, a genome-scale metabolic model of Brucella canis HSK A52141: 25 reactions and 31 genes.
The model assigns no subsystems; reactions are grouped by the KEGG pathway of their KEGG reaction, so a group may be only a fragment of its pathway. Arrows are two-way because the pipeline did not curate directions.

1. pyruvate:pyruvate acetaldehydetransferase (decarboxylating), EC 2.2.1.6, 4.1.3.18
   H(+) + 2 pyruvate <=> CO(2) + 2-acetyllactate  (intracellular)
   Genes: BCA52141_I2959 or BCA52141_I2961 or BCA52141_II1668 or MetaCyc_GJV1_3241_MONOMER or MetaCyc_GJV1_1862_MONOMER

2. 2,3-Dihydroxy-3-methylbutanoate:NADP+ oxidoreductase (isomerizing), EC 1.1.1.86
   H(+) + 2-acetyllactate + NADPH <=> NADP(+) + 2,3-dihydroxy-3-methylbutanoate  (intracellular)
   Genes: BCA52141_I2975 or MetaCyc_GJV1_1869_MONOMER

3. 2,3-Dihydroxy-3-methylbutanoate hydro-lyase, EC 4.2.1.9
   2,3-dihydroxy-3-methylbutanoate <=> H2O + 3-methyl-2-oxobutanoate  (intracellular)
   Genes: BCA52141_I1536 or BCA52141_II1677 or MetaCyc_GJV1_3245_MONOMER or MetaCyc_GJV1_971_MONOMER

4. 5,10-Methylenetetrahydrofolate:3-methyl-2-oxobutanoate hydroxymethyltransferase, EC 2.1.2.11
   (6R)-5,10-methylenetetrahydrofolate + H2O + 3-methyl-2-oxobutanoate <=> (6S)-5,6,7,8-tetrahydrofolate + 2-dehydropantoate  (intracellular)
   Genes: BCA52141_I1156 or MetaCyc_GJV1_741_MONOMER

5. (R)-Pantoate:NADP+ 2-oxidoreductase, EC 1.1.1.169
   H(+) + NADPH + 2-dehydropantoate <=> NADP(+) + (R)-pantoate  (intracellular)

6. 5,6-Dihydrouracil:NADP+ oxidoreductase, EC 1.3.1.1, 1.3.1.2
   H(+) + uracil + NADPH <=> NADP(+) + 5,6-dihydrouracil  (intracellular)
   Genes: MetaCyc_GJV1_787_MONOMER

7. 5,6-Dihydrouracil amidohydrolase, EC 3.5.2.2
   H2O + 5,6-dihydrouracil <=> H(+) + N-carbamoyl-beta-alaninate  (intracellular)
   Genes: BCA52141_I1242 or MetaCyc_GJV1_791_MONOMER

8. N-Carbamoyl-beta-alanine amidohydrolase, EC 3.5.1.6
   2 H(+) + H2O + N-carbamoyl-beta-alaninate <=> CO(2) + beta-alanine zwitterion + NH4(+)  (intracellular)

9. (R)-Pantoate:beta-alanine ligase (AMP-forming), EC 6.3.2.1
   H(+) + diphosphate(3-) + AMP + (R)-pantothenate <=> beta-alanine zwitterion + ATP + (R)-pantoate  (intracellular)
   Genes: BCA52141_I1157 or MetaCyc_GJV1_742_MONOMER

10. L-aspartate 1-carboxy-lyase (beta-alanine-forming), EC 4.1.1.11, 4.1.1.15
   H(+) + L-aspartate(1-) <=> CO(2) + beta-alanine zwitterion  (intracellular)
   Genes: BCA52141_II0716 or BCA52141_II0717

11. Pantothenate amidohydrolase, EC 3.5.1.22
   H2O + (R)-pantothenate <=> beta-alanine zwitterion + (R)-pantoate  (intracellular)
   Genes: BCA52141_I1157

12. (R)-4-phosphopantoate:beta-alanine ligase (AMP-forming), EC 6.3.2.36
   H(+) + diphosphate(3-) + AMP + (R)-4'-phosphopantothenate <=> beta-alanine zwitterion + (R)-4-phosphonatopantoate + ATP  (intracellular)
   Genes: MetaCyc_GJV1_3121_MONOMER

13. N-[(R)-4'-Phosphopantothenoyl]-L-cysteine carboxy-lyase, EC 4.1.1.36
   H(+) + N-[(R)-4-phosphonatopantothenoyl]-L-cysteinate <=> CO(2) + D-pantetheine 4'-phosphate  (intracellular)
   Genes: BCA52141_II1476 or MetaCyc_GJV1_3121_MONOMER

14. ATP:pantothenate 4'-phosphotransferase, EC 2.7.1.33, 2.7.1.34
   H(+) + D-pantetheine 4'-phosphate + ADP <=> pantetheine + ATP  (intracellular)
   Genes: BCA52141_I1864

15. ATP:pantetheine-4'-phosphate adenylyltransferase, EC 2.7.7.3
   H(+) + ATP + D-pantetheine 4'-phosphate <=> diphosphate(3-) + 3'-dephospho-CoA(2-)  (intracellular)
   Genes: BCA52141_I3421 or MetaCyc_GJV1_2159_MONOMER

16. ATP:dephospho-CoA 3'-phosphotransferase, EC 2.7.1.24
   H(+) + CoA + ADP <=> ATP + 3'-dephospho-CoA(2-)  (intracellular)
   Genes: BCA52141_I1894 or MetaCyc_GJV1_1184_MONOMER

17. Dephospho-CoA nucleotidohydrolase, EC 3.6.1.9
   H2O + 3'-dephospho-CoA(2-) <=> 2 H(+) + AMP + D-pantetheine 4'-phosphate  (intracellular)
   Genes: BCA52141_I3421

18. [Acyl-carrier-protein] 4'-pantetheine-phosphohydrolase, EC 3.1.4.14
   H2O + holo-[acyl-carrier protein] <=> apo-[acyl-carrier protein] + D-pantetheine 4'-phosphate  (intracellular)

19. CoA:apo-[acyl-carrier-protein] pantetheinephosphotransferase, EC 2.7.8.-, 2.7.8.7
   CoA + apo-[acyl-carrier protein] <=> adenosine 3',5'-bisphosphate + holo-[acyl-carrier protein]  (intracellular)
   Genes: BCA52141_I0665 or MetaCyc_GJV1_424_MONOMER

20. (R)-4'-Phosphopantothenate:L-cysteine ligase, EC 6.3.2.5
   H(+) + diphosphate(3-) + AMP + N-[(R)-4-phosphonatopantothenoyl]-L-cysteinate <=> ATP + (R)-4'-phosphopantothenate + L-cysteine zwitterion  (intracellular)
   Genes: BCA52141_II1476

21. (R)-4'-Phosphopantothenate:L-cysteine ligase, EC 6.3.2.5
   (R)-4'-phosphopantothenate + L-cysteine zwitterion + CTP(3-) <=> H(+) + diphosphate(3-) + CMP + N-[(R)-4-phosphonatopantothenoyl]-L-cysteinate  (intracellular)
   Genes: BCA52141_II1476 or MetaCyc_GJV1_3121_MONOMER

22. ATP:pantothenate 4'-phosphotransferase, EC 2.7.1.33
   H(+) + N-[(R)-4-phosphonatopantothenoyl]-L-cysteinate + ADP <=> ATP + N-[(R)-pantothenoyl]-L-cysteinate  (intracellular)
   Genes: BCA52141_I1864

23. ATP:pantothenate 4'-phosphotransferase, EC 2.7.1.33
   H(+) + (R)-4'-phosphopantothenate + ADP <=> ATP + (R)-pantothenate  (intracellular)
   Genes: BCA52141_I1864 or MetaCyc_GJV1_1165_MONOMER

24. 5,6-Dihydrouracil:NAD+ oxidoreductase, EC 1.3.1.1
   H(+) + NADH(2-) + uracil <=> 5,6-dihydrouracil + NAD(+)  (intracellular)
   Genes: MetaCyc_GJV1_787_MONOMER

25. L-Valine:2-oxoglutarate aminotransferase, EC 2.6.1.42, 2.6.1.6
   3-methyl-2-oxobutanoate + L-glutamate <=> L-valine zwitterion + 2-oxoglutarate  (intracellular)
   Genes: MetaCyc_GJV1_3252_MONOMER

Genes: BCA52141_I1242, MetaCyc_GJV1_791_MONOMER, BCA52141_I1536, BCA52141_II1677, MetaCyc_GJV1_3245_MONOMER, MetaCyc_GJV1_971_MONOMER, BCA52141_I2959, BCA52141_I2961, BCA52141_II1668, MetaCyc_GJV1_3241_MONOMER, MetaCyc_GJV1_1862_MONOMER, BCA52141_I1157, MetaCyc_GJV1_742_MONOMER, BCA52141_II0716, BCA52141_II0717, BCA52141_I1894, MetaCyc_GJV1_1184_MONOMER, BCA52141_I0665, MetaCyc_GJV1_424_MONOMER, BCA52141_I1864, BCA52141_II1476, MetaCyc_GJV1_3121_MONOMER, MetaCyc_GJV1_1165_MONOMER, BCA52141_I1156, MetaCyc_GJV1_741_MONOMER, BCA52141_I2975, MetaCyc_GJV1_1869_MONOMER, BCA52141_I3421, MetaCyc_GJV1_2159_MONOMER, MetaCyc_GJV1_3252_MONOMER, MetaCyc_GJV1_787_MONOMER

Subsystem: Pantothenate and CoA biosynthesis